One subsystem of m9-EX_glc__D_e10.0-deletion_CraContext_Model (extrevaro/e-merlin), a genome-scale metabolic model of Escherichia coli str. K-12 substr. MG1655: 3 reactions and 2 genes.
The model file names no subsystems; reactions are grouped by the subsystem or pathway that their identifiers have in BiGG, VMH, KEGG or MetaCyc, so a group may be only a fragment of its pathway.

- 0.000223 10-Formyltetrahydrofolate [cytosol] + 0.000223 2-Demethylmenaquinol 8 [cytosol] + 2.5e-05 [2Fe-2S] iron-sulfur cluster [cytosol] + 0.000248 [4Fe-4S] iron-sulfur cluster [cytosol] + 0.000223 5-Methyltetrahydrofolate [cytosol] + 0.000279 Acetyl-CoA [cytosol] + 0.000223 Adenosylcobalamin [cytosol] + 0.499149 L-Alanine [cytosol] + 0.000223 S-Adenosyl-L-methionine [cytosol] + 0.28742 L-Arginine [cytosol] + 0.234232 L-Asparagine [cytosol] + 0.234232 L-Aspartate [cytosol] + 54.12 ATP C10H12N5O13P3 [cytosol] + 0.000116 Bis-molybdopterin guanine dinucleotide [cytosol] + 2e-06 Biotin [cytosol] + 0.004952 Calcium [cytosol] + 0.000223 Chorismate [cytosol] + 0.004952 Chloride [cytosol] + 0.002944 Cardiolipin (tetrahexadecanoyl, n-C16:0) [periplasm] + 0.00229 Cardiolipin (tetrahexadec-9-enoyl, n-C16:1) [periplasm] + 0.00118 Cardiolipin (tetraoctadec-11-enoyl, n-C18:1) [periplasm] + 0.000168 CoA [cytosol] + 2.4e-05 Co2+ [cytosol] + 0.008151 Core oligosaccharide lipid A [extracellular space] + 0.129799 CTP C9H12N3O14P3 [cytosol] + 0.000674 Copper [cytosol] + 0.088988 L-Cysteine [cytosol] + 0.024805 DATP C10H12N5O12P3 [cytosol] + 0.025612 DCTP C9H12N3O13P3 [cytosol] + 0.025612 DGTP C10H12N5O13P3 [cytosol] + 0.024805 DTTP C10H13N2O14P3 [cytosol] + 0.000223 Enterochelin [cytosol] + 0.000223 FAD [cytosol] + 0.006388 Fe2+ [cytosol] + 0.007428 Iron (Fe3+) [cytosol] + 0.255712 L-Glutamine [cytosol] + 0.255712 L-Glutamate [cytosol] + 0.595297 Glycine [cytosol] + 0.154187 Glycogen C6H10O5 [cytosol] + 0.000223 Reduced glutathione [cytosol] + 0.209121 GTP C10H12N5O14P3 [cytosol] + 48.7529 H2O [cytosol] + 0.000223 Heme O C49H56FeN4O5 [cytosol] + 0.092056 L-Histidine [cytosol] + 0.282306 L-Isoleucine [cytosol] + 0.18569 Potassium [cytosol] + 0.437778 L-Leucine [cytosol] + 3e-06 Lipoate (protein bound) [cytosol] + 0.333448 L-Lysine [cytosol] + 3.1e-05 Malonyl CoA C24H33N7O19P3S [cytosol] + 0.149336 L-Methionine [cytosol] + 0.008253 Magnesium [cytosol] + 0.000223 5,10-Methylenetetrahydrofolate [cytosol] + 0.000658 Manganese [cytosol] + 7e-06 Molybdate [cytosol] + 7e-06 Molybdopterin cytosine dinucleotide [cytosol] + 7e-06 Molybdopterin guanine dinucleotide [cytosol] + 0.000223 Menaquinol 8 [cytosol] + 0.001345 Two linked disacharide tripeptide murein units (uncrosslinked, middle of chain) [periplasm] + 0.000605 Two disacharide linked murein units, tripeptide crosslinked tetrapeptide (A2pm->D-ala) (middle of chain) [periplasm] + 0.005381 Two linked disacharide tetrapeptide murein units (uncrosslinked, middle of chain) [periplasm] + 0.005448 Two disacharide linked murein units, tetrapeptide corsslinked tetrapeptide (A2pm->D-ala) (middle of chain) [periplasm] + 0.000673 Three disacharide linked murein units (tetrapeptide crosslinked tetrapeptide (A2pm->D-ala) & tetrapeptide corsslinked tetrapeptide (A2pm->D-ala)) (middle of chain) [periplasm] + 0.001787 NAD+ [cytosol] + 4.5e-05 NADH [cytosol] + 0.000112 NADP+ [cytosol] + 0.000335 NADPH [cytosol] + 0.012379 Ammonium [cytosol] + 0.000307 Nickel [cytosol] + 0.012366 Phosphatidylethanolamine (dihexadecanoyl, n-C16:0) [cytosol] + 0.031798 Phosphatidylethanolamine (dihexadecanoyl, n-C16:0) [periplasm] + 0.009618 Phosphatidylethanolamine (dihexadec-9enoyl, n-C16:1) [cytosol] + 0.024732 Phosphatidylethanolamine (dihexadec-9enoyl, n-C16:1) [periplasm] + 0.004957 Phosphatidylethanolamine (dioctadec-11-enoyl, n-C18:1) [cytosol] + 0.012747 Phosphatidylethanolamine (dioctadec-11-enoyl, n-C18:1) [periplasm] + 0.005707 Phosphatidylglycerol (dihexadecanoyl, n-C16:0) [cytosol] + 0.004892 Phosphatidylglycerol (dihexadecanoyl, n-C16:0) [periplasm] + 0.004439 Phosphatidylglycerol (dihexadec-9-enoyl, n-C16:1) [cytosol] + 0.003805 Phosphatidylglycerol (dihexadec-9-enoyl, n-C16:1) [periplasm] + 0.002288 Phosphatidylglycerol (dioctadec-11-enoyl, n-C18:1) [cytosol] + 0.001961 Phosphatidylglycerol (dioctadec-11-enoyl, n-C18:1) [periplasm] + 0.180021 L-Phenylalanine [cytosol] + 0.000223 Protoheme C34H30FeN4O4 [cytosol] + 0.214798 L-Proline [cytosol] + 0.03327 Putrescine [cytosol] + 0.000223 Pyridoxal 5'-phosphate [cytosol] + 0.000223 Ubiquinol-8 [cytosol] + 0.000223 Riboflavin C17H20N4O6 [cytosol] + 0.209684 L-Serine [cytosol] + 0.000223 Siroheme C42H36FeN4O16 [cytosol] + 0.004126 Sulfate [cytosol] + 0.006744 Spermidine [cytosol] + 9.8e-05 Succinyl-CoA [cytosol] + 0.000223 5,6,7,8-Tetrahydrofolate [cytosol] + 0.000223 Thiamine diphosphate [cytosol] + 0.246506 L-Threonine [cytosol] + 0.055234 L-Tryptophan [cytosol] + 0.133993 L-Tyrosine [cytosol] + 5.5e-05 Undecaprenyl diphosphate [cytosol] + 0.140101 UTP C9H11N2O15P3 [cytosol] + 0.411184 L-Valine [cytosol] + 0.000324 Zinc [cytosol] → 53.95 ADP C10H12N5O10P2 [cytosol] + 53.95 H+ [cytosol] + 53.9459 Phosphate [cytosol] + 0.749831 Diphosphate [cytosol]. E. coli biomass objective function (iJO1366) - WT - with 53.95 GAM estimate, no gene assigned.
- ATP C10H12N5O13P3 + H2O → ADP C10H12N5O10P2 + H+ + Phosphate in the cytosol. ATP maintenance requirement (EC 3.6.1.15, 3.6.1.3, 3.6.1.5), no gene assigned.
- ATP C10H12N5O13P3 + H2O → ADP C10H12N5O10P2 + H+ + Phosphate in the cytosol. Nucleoside-triphosphatase (ATP) (EC 3.6.1.15, 3.6.1.3, 3.6.1.5), encoded by hscC or rsgA.

Subsystem: Biomass and maintenance functions